AGORA2 Staphylococcus aureus subsp aureus LCT SA112: Fatty acid synthesis
Organism: Staphylococcus aureus subsp aureus LCT SA112
119 reactions and 9 genes.

1. 2-methylpropionyl-ACPmalonyl-[acyl-carrier-protein] C-acyltransferase (decarboxylating), EC 2.3.1.41
   2-methylpropionyl-ACP,isobutyryl-ACP + H+ + Malonyl-[acyl-carrier protein] → 4-methyl-3-oxo-pentanoyl-ACP + acyl carrier protein + CO2  (cytosol)
   Genes: UY5_RS0102060 and UY5_RS0102065
   MetaNetX MNXR47568

2. 4-methyl-3-oxo-pentanoyl-ACPNADP+ oxidoreductase, EC 1.1.1.100
   4-methyl-3-oxo-pentanoyl-ACP + H+ + NADPH ⇌ 4-methyl-3-hydroxy-pentanoyl-ACP + NADP+  (cytosol)
   Genes: UY5_RS0103485
   MetaNetX MNXR27684

3. 3-methylbutanoyl-ACPmalonyl-[acyl-carrier-protein] C-acyltransferase (decarboxylating), EC 2.3.1.41
   3-methylbutanoyl-ACP,isovaleryl-ACP + H+ + Malonyl-[acyl-carrier protein] → 5-methyl-3-oxo-hexanoyl-ACP + acyl carrier protein + CO2  (cytosol)
   Genes: UY5_RS0102065 and UY5_RS0102060
   MetaNetX MNXR47561

4. 5-methyl-3-oxo-hexanoyl-ACPNADP+ oxidoreductase, EC 1.1.1.100
   5-methyl-3-oxo-hexanoyl-ACP + H+ + NADPH ⇌ 5-methyl-3-hydroxy-hexanoyl-ACP + NADP+  (cytosol)
   Genes: UY5_RS0103485
   MetaNetX MNXR27659

5. 5-methyl-3-hydroxy-hexanoyl-ACP hydro-lyase, EC 4.2.1.59
   5-methyl-3-hydroxy-hexanoyl-ACP → 5-methyl-trans-hex-2-enoyl-ACP + H2O  (cytosol)
   MetaNetX MNXR27660

6. 5-methyl-trans-hex-2-enoyl-ACPNAD+ oxidoreductase (A-specific), EC 1.3.1.9
   5-methyl-trans-hex-2-enoyl-ACP + H+ + NADH → 5-methyl-hexanoyl-ACP + NAD+  (cytosol)
   Genes: UY5_RS0102210
   MetaNetX MNXR27713

7. 5-methyl-hexanoyl-ACPmalonyl-[acyl-carrier-protein] C-acyltransferase (decarboxylating), EC 2.3.1.41
   5-methyl-hexanoyl-ACP + H+ + Malonyl-[acyl-carrier protein] → 7-methyl-3-oxo-octanoyl-ACP + acyl carrier protein + CO2  (cytosol)
   Genes: UY5_RS0102060 and UY5_RS0102065
   MetaNetX MNXR47562

8. 7-methyl-3-oxo-octanoyl-ACPNADP+ oxidoreductase, EC 1.1.1.100
   7-methyl-3-oxo-octanoyl-ACP + H+ + NADPH ⇌ 7-methyl-3-hydroxy-octanoyl-ACP + NADP+  (cytosol)
   Genes: UY5_RS0103485
   MetaNetX MNXR27663

9. 7-methyl-3-hydroxy-octanoyl-ACP hydro-lyase, EC 4.2.1.59
   7-methyl-3-hydroxy-octanoyl-ACP → 7-methyl-trans-oct-2-enoyl-ACP + H2O  (cytosol)
   MetaNetX MNXR27664

10. 7-methyl-trans-oct-2-enoyl-ACPNAD+ oxidoreductase (A-specific), EC 1.3.1.9
   7-methyl-trans-oct-2-enoyl-ACP + H+ + NADH → 7-methyl-octanoyl-ACP + NAD+  (cytosol)
   Genes: UY5_RS0102210
   MetaNetX MNXR27714

11. 7-methyl-octanoyl-ACPmalonyl-[acyl-carrier-protein] C-acyltransferase (decarboxylating), EC 2.3.1.41
   7-methyl-octanoyl-ACP + H+ + Malonyl-[acyl-carrier protein] → 9-methyl-3-oxo-decanoyl-ACP + acyl carrier protein + CO2  (cytosol)
   Genes: UY5_RS0102065 and UY5_RS0102060
   MetaNetX MNXR47563

12. 9-methyl-3-oxo-decanoyl-ACPNADP+ oxidoreductase, EC 1.1.1.100
   9-methyl-3-oxo-decanoyl-ACP + H+ + NADPH ⇌ 9-methyl-3-hydroxy-decanoyl-ACP + NADP+  (cytosol)
   Genes: UY5_RS0103485
   MetaNetX MNXR27667

13. 9-methyl-3-hydroxy-decanoyl-ACP hydro-lyase, EC 4.2.1.59
   9-methyl-3-hydroxy-decanoyl-ACP → 9-methyl-trans-dec-2-enoyl-ACP + H2O  (cytosol)
   MetaNetX MNXR27668

14. 9-methyl-trans-dec-2-enoyl-ACPNAD+ oxidoreductase (A-specific), EC 1.3.1.9
   9-methyl-trans-dec-2-enoyl-ACP + H+ + NADH → 9-methyl-decanoyl-ACP + NAD+  (cytosol)
   Genes: UY5_RS0102210
   MetaNetX MNXR27715

15. 9-methyl-decanoyl-ACPmalonyl-[acyl-carrier-protein] C-acyltransferase (decarboxylating), EC 2.3.1.41
   9-methyl-decanoyl-ACP + H+ + Malonyl-[acyl-carrier protein] → 11-methyl-3-oxo-dodecanoyl-ACP + acyl carrier protein + CO2  (cytosol)
   Genes: UY5_RS0102060 and UY5_RS0102065
   MetaNetX MNXR47564

16. 11-methyl-3-oxo-dodecanoyl-ACPNADP+ oxidoreductase, EC 1.1.1.100
   11-methyl-3-oxo-dodecanoyl-ACP + H+ + NADPH ⇌ 11-methyl-3-hydroxy-dodecanoyl-ACP + NADP+  (cytosol)
   Genes: UY5_RS0103485
   MetaNetX MNXR27671

17. 11-methyl-3-hydroxy-dodecanoyl-ACP hydro-lyase, EC 4.2.1.59
   11-methyl-3-hydroxy-dodecanoyl-ACP → 11-methyl-trans-dodec-2-enoyl-ACP + H2O  (cytosol)
   MetaNetX MNXR27672

18. 11-methyl-trans-dodec-2-enoyl-ACPNAD+ oxidoreductase (A-specific), EC 1.3.1.9
   11-methyl-trans-dodec-2-enoyl-ACP + H+ + NADH → 11-methyl-dodecanoyl-ACP + NAD+  (cytosol)
   Genes: UY5_RS0102210
   MetaNetX MNXR27716

19. 11-methyl-dodecanoyl-ACPmalonyl-[acyl-carrier-protein] C-acyltransferase (decarboxylating), EC 2.3.1.41
   11-methyl-dodecanoyl-ACP + H+ + Malonyl-[acyl-carrier protein] → 13-methyl-3-oxo-tetra-decanoyl-ACP + acyl carrier protein + CO2  (cytosol)
   Genes: UY5_RS0102065 and UY5_RS0102060
   MetaNetX MNXR47565

20. 13-methyl-3-oxo-tetra-decanoyl-ACPNADP+ oxidoreductase, EC 1.1.1.100
   13-methyl-3-oxo-tetra-decanoyl-ACP + H+ + NADPH ⇌ 13-methyl-3-hydroxy-tetra-decanoyl-ACP + NADP+  (cytosol)
   Genes: UY5_RS0103485
   MetaNetX MNXR27675

21. 13-methyl-3-hydroxy-tetra-decanoyl-ACP hydro-lyase, EC 4.2.1.59
   13-methyl-3-hydroxy-tetra-decanoyl-ACP → 13-methyl-trans-tetra-dec-2-enoyl-ACP + H2O  (cytosol)
   MetaNetX MNXR27676

22. 13-methyl-trans-tetra-dec-2-enoyl-ACPNAD+ oxidoreductase (A-specific), EC 1.3.1.9
   13-methyl-trans-tetra-dec-2-enoyl-ACP + H+ + NADH → 13-methyl-tetra-decanoyl-ACP + NAD+  (cytosol)
   Genes: UY5_RS0102210
   MetaNetX MNXR27717

23. 13-methyl-tetra-decanoyl-ACPmalonyl-[acyl-carrier-protein] C-acyltransferase (decarboxylating), EC 2.3.1.41
   13-methyl-tetra-decanoyl-ACP + H+ + Malonyl-[acyl-carrier protein] → 15-methyl-3-oxo-hexa-decanoyl-ACP + acyl carrier protein + CO2  (cytosol)
   Genes: UY5_RS0102060 and UY5_RS0102065
   MetaNetX MNXR47566

24. 15-methyl-3-oxo-hexa-decanoyl-ACPNADP+ oxidoreductase, EC 1.1.1.100
   15-methyl-3-oxo-hexa-decanoyl-ACP + H+ + NADPH ⇌ 15-methyl-3-hydroxy-hexa-decanoyl-ACP + NADP+  (cytosol)
   Genes: UY5_RS0103485
   MetaNetX MNXR27679

25. 15-methyl-3-hydroxy-hexa-decanoyl-ACP hydro-lyase, EC 4.2.1.59
   15-methyl-3-hydroxy-hexa-decanoyl-ACP → 15-methyl-trans-hexa-dec-2-enoyl-ACP + H2O  (cytosol)
   MetaNetX MNXR27680

26. 15-methyl-trans-hexa-dec-2-enoyl-ACPNAD+ oxidoreductase (A-specific), EC 1.3.1.9
   15-methyl-trans-hexa-dec-2-enoyl-ACP + H+ + NADH → 15-methyl-hexa-decanoyl-ACP + NAD+  (cytosol)
   Genes: UY5_RS0102210
   MetaNetX MNXR27718

27. 4-methyl-3-oxo-hexanoyl-ACPmalonyl-[acyl-carrier-protein] C-acyltransferase (decarboxylating), EC 2.3.1.41
   2-methylbutanoyl-ACP,2-methylbutyryl-ACP + H+ + Malonyl-[acyl-carrier protein] → 4-methyl-3-oxo-hexanoyl-ACP + acyl carrier protein + CO2  (cytosol)
   Genes: UY5_RS0102060 and UY5_RS0102065
   MetaNetX MNXR47554

28. 4-methyl-3-oxo-hexanoyl-ACPNADP+ oxidoreductase, EC 1.1.1.100
   4-methyl-3-oxo-hexanoyl-ACP + H+ + NADPH ⇌ 4-methyl-3-hydroxy-hexanoyl-ACP + NADP+  (cytosol)
   Genes: UY5_RS0103485
   MetaNetX MNXR27634

29. 4-methyl-3-hydroxy-hexanoyl-ACP hydro-lyase, EC 4.2.1.59
   4-methyl-3-hydroxy-hexanoyl-ACP → 4-methyl-trans-hex-2-enoyl-ACP + H2O  (cytosol)
   MetaNetX MNXR27635

30. 4-methyl-trans-hex-2-enoyl-ACPNAD+ oxidoreductase (A-specific), EC 1.3.1.9
   4-methyl-trans-hex-2-enoyl-ACP + H+ + NADH → 4-methyl-hexanoyl-ACP + NAD+  (cytosol)
   Genes: UY5_RS0102210
   MetaNetX MNXR27707

31. 4-methyl-hexanoyl-ACPmalonyl-[acyl-carrier-protein] C-acyltransferase (decarboxylating), EC 2.3.1.41
   4-methyl-hexanoyl-ACP + H+ + Malonyl-[acyl-carrier protein] → 6-methyl-3-oxo-octanoyl-ACP + acyl carrier protein + CO2  (cytosol)
   Genes: UY5_RS0102065 and UY5_RS0102060
   MetaNetX MNXR47555

32. 6-methyl-3-oxo-octanoyl-ACPNADP+ oxidoreductase, EC 1.1.1.100
   6-methyl-3-oxo-octanoyl-ACP + H+ + NADPH ⇌ 6-methyl-3-hydroxy-octanoyl-ACP + NADP+  (cytosol)
   Genes: UY5_RS0103485
   MetaNetX MNXR27638

33. 6-methyl-3-hydroxy-octanoyl-ACP hydro-lyase, EC 4.2.1.59
   6-methyl-3-hydroxy-octanoyl-ACP → 6-methyl-trans-oct-2-enoyl-ACP + H2O  (cytosol)
   MetaNetX MNXR27639

34. 6-methyl-trans-oct-2-enoyl-ACPNAD+ oxidoreductase (A-specific), EC 1.3.1.9
   6-methyl-trans-oct-2-enoyl-ACP + H+ + NADH → 6-methyl-octanoyl-ACP + NAD+  (cytosol)
   Genes: UY5_RS0102210
   MetaNetX MNXR27708

35. 6-methyl-octanoyl-ACPmalonyl-[acyl-carrier-protein] C-acyltransferase (decarboxylating), EC 2.3.1.41
   6-methyl-octanoyl-ACP + H+ + Malonyl-[acyl-carrier protein] → 8-methyl-3-oxo-decanoyl-ACP + acyl carrier protein + CO2  (cytosol)
   Genes: UY5_RS0102065 and UY5_RS0102060
   MetaNetX MNXR47556

36. 8-methyl-3-oxo-decanoyl-ACPNADP+ oxidoreductase, EC 1.1.1.100
   8-methyl-3-oxo-decanoyl-ACP + H+ + NADPH ⇌ 8-methyl-3-hydroxy-decanoyl-ACP + NADP+  (cytosol)
   Genes: UY5_RS0103485
   MetaNetX MNXR27642

37. 8-methyl-3-hydroxy-decanoyl-ACP hydro-lyase, EC 4.2.1.59
   8-methyl-3-hydroxy-decanoyl-ACP → 8-methyl-trans-dec-2-enoyl-ACP + H2O  (cytosol)
   MetaNetX MNXR27643

38. 8-methyl-trans-dec-2-enoyl-ACPNAD+ oxidoreductase (A-specific), EC 1.3.1.9
   8-methyl-trans-dec-2-enoyl-ACP + H+ + NADH → 8-methyl-decanoyl-ACP + NAD+  (cytosol)
   Genes: UY5_RS0102210
   MetaNetX MNXR27709

39. 8-methyl-decanoyl-ACPmalonyl-[acyl-carrier-protein] C-acyltransferase (decarboxylating), EC 2.3.1.41
   8-methyl-decanoyl-ACP + H+ + Malonyl-[acyl-carrier protein] → 10-methyl-3-oxo-dodecanoyl-ACP + acyl carrier protein + CO2  (cytosol)
   Genes: UY5_RS0102065 and UY5_RS0102060
   MetaNetX MNXR47557

40. 10-methyl-3-oxo-dodecanoyl-ACPNADP+ oxidoreductase, EC 1.1.1.100
   10-methyl-3-oxo-dodecanoyl-ACP + H+ + NADPH ⇌ 10-methyl-3-hydroxy-dodecanoyl-ACP + NADP+  (cytosol)
   Genes: UY5_RS0103485
   MetaNetX MNXR27646

41. 10-methyl-3-hydroxy-dodecanoyl-ACP hydro-lyase, EC 4.2.1.59
   10-methyl-3-hydroxy-dodecanoyl-ACP → 10-methyl-trans-dodec-2-enoyl-ACP + H2O  (cytosol)
   MetaNetX MNXR27647

42. 10-methyl-trans-dodec-2-enoyl-ACPNAD+ oxidoreductase (A-specific), EC 1.3.1.9
   10-methyl-trans-dodec-2-enoyl-ACP + H+ + NADH → 10-methyl-dodecanoyl-ACP + NAD+  (cytosol)
   Genes: UY5_RS0102210
   MetaNetX MNXR27710

43. 10-methyl-dodecanoyl-ACPmalonyl-[acyl-carrier-protein] C-acyltransferase (decarboxylating), EC 2.3.1.41
   10-methyl-dodecanoyl-ACP + H+ + Malonyl-[acyl-carrier protein] → 12-methyl-3-oxo-tetra-decanoyl-ACP + acyl carrier protein + CO2  (cytosol)
   Genes: UY5_RS0102060 and UY5_RS0102065
   MetaNetX MNXR47558

44. 12-methyl-3-oxo-tetra-decanoyl-ACPNADP+ oxidoreductase, EC 1.1.1.100
   12-methyl-3-oxo-tetra-decanoyl-ACP + H+ + NADPH ⇌ 12-methyl-3-hydroxy-tetra-decanoyl-ACP + NADP+  (cytosol)
   Genes: UY5_RS0103485
   MetaNetX MNXR27650

45. 12-methyl-3-hydroxy-tetra-decanoyl-ACP hydro-lyase, EC 4.2.1.59
   12-methyl-3-hydroxy-tetra-decanoyl-ACP → 12-methyl-trans-tetra-dec-2-enoyl-ACP + H2O  (cytosol)
   MetaNetX MNXR27651

46. 12-methyl-trans-tetra-dec-2-enoyl-ACPNAD+ oxidoreductase (A-specific), EC 1.3.1.9
   12-methyl-trans-tetra-dec-2-enoyl-ACP + H+ + NADH → 12-methyl-tetra-decanoyl-ACP + NAD+  (cytosol)
   Genes: UY5_RS0102210
   MetaNetX MNXR27711

47. 12-methyl-tetra-decanoyl-ACPmalonyl-[acyl-carrier-protein] C-acyltransferase (decarboxylating), EC 2.3.1.41
   12-methyl-tetra-decanoyl-ACP + H+ + Malonyl-[acyl-carrier protein] → 14-methyl-3-oxo-hexa-decanoyl-ACP + acyl carrier protein + CO2  (cytosol)
   Genes: UY5_RS0102065 and UY5_RS0102060
   MetaNetX MNXR47559

48. 14-methyl-3-oxo-hexa-decanoyl-ACPNADP+ oxidoreductase, EC 1.1.1.100
   14-methyl-3-oxo-hexa-decanoyl-ACP + H+ + NADPH ⇌ 14-methyl-3-hydroxy-hexa-decanoyl-ACP + NADP+  (cytosol)
   Genes: UY5_RS0103485
   MetaNetX MNXR27654

49. 14-methyl-3-hydroxy-hexa-decanoyl-ACP hydro-lyase, EC 4.2.1.59
   14-methyl-3-hydroxy-hexa-decanoyl-ACP → 14-methyl-trans-hexa-dec-2-enoyl-ACP + H2O  (cytosol)
   MetaNetX MNXR27655

50. 14-methyl-trans-hexa-dec-2-enoyl-ACPNAD+ oxidoreductase (A-specific), EC 1.3.1.9
   14-methyl-trans-hexa-dec-2-enoyl-ACP + H+ + NADH → 14-methyl-hexa-decanoyl-ACP + NAD+  (cytosol)
   Genes: UY5_RS0102210
   MetaNetX MNXR27712

51. 10-methyl-trans-undec-2-enoyl-ACPNAD+ oxidoreductase (A-specific), EC 1.3.1.9
   10-methyl-trans-undec-2-enoyl-ACP + H+ + NADH → 10-methyl-undecanoyl-ACP + NAD+  (cytosol)
   Genes: UY5_RS0102210
   MetaNetX MNXR27722

52. 10-methyl-undecanoyl-ACPmalonyl-[acyl-carrier-protein] C-acyltransferase (decarboxylating), EC 2.3.1.41
   10-methyl-undecanoyl-ACP + H+ + Malonyl-[acyl-carrier protein] → 12-methyl-3-oxo-tridecanoyl-ACP + acyl carrier protein + CO2  (cytosol)
   Genes: UY5_RS0102065 and UY5_RS0102060
   MetaNetX MNXR47572

53. 12-methyl-3-oxo-tridecanoyl-ACPNADP+ oxidoreductase, EC 1.1.1.100
   12-methyl-3-oxo-tridecanoyl-ACP + H+ + NADPH ⇌ 12-methyl-3-hydroxy-tridecanoyl-ACP + NADP+  (cytosol)
   Genes: UY5_RS0103485
   MetaNetX MNXR27700

54. 12-methyl-trans-tridec-2-enoyl-ACPNAD+ oxidoreductase (A-specific), EC 1.3.1.9
   12-methyl-trans-tridec-2-enoyl-ACP + H+ + NADH → 12-methyl-tridecanoyl-ACP + NAD+  (cytosol)
   Genes: UY5_RS0102210
   MetaNetX MNXR27723

55. 12-methyl-tridecanoyl-ACPmalonyl-[acyl-carrier-protein] C-acyltransferase (decarboxylating), EC 2.3.1.41
   12-methyl-tridecanoyl-ACP + H+ + Malonyl-[acyl-carrier protein] → 14-methyl-3-oxo-pentadecanoyl-ACP + acyl carrier protein + CO2  (cytosol)
   Genes: UY5_RS0102065 and UY5_RS0102060
   MetaNetX MNXR47573

56. 14-methyl-3-oxo-pentadecanoyl-ACPNADP+ oxidoreductase, EC 1.1.1.100
   14-methyl-3-oxo-pentadecanoyl-ACP + H+ + NADPH ⇌ 14-methyl-3-hydroxy-pentadecanoyl-ACP + NADP+  (cytosol)
   Genes: UY5_RS0103485
   MetaNetX MNXR27704

57. 14-methyl-trans-pentadec-2-enoyl-ACPNAD+ oxidoreductase (A-specific), EC 1.3.1.9
   14-methyl-trans-pentadec-2-enoyl-ACP + H+ + NADH → 14-methyl-pentadecanoyl-ACP + NAD+  (cytosol)
   Genes: UY5_RS0102210
   MetaNetX MNXR27724

58. 4-methyl-trans-pent-2-enoyl-ACPNAD+ oxidoreductase (A-specific), EC 1.3.1.9
   4-methyl-trans-pent-2-enoyl-ACP + H+ + NADH → 4-methyl-pentanoyl-ACP + NAD+  (cytosol)
   Genes: UY5_RS0102210
   MetaNetX MNXR27719

59. 4-methyl-pentanoyl-ACPmalonyl-[acyl-carrier-protein] C-acyltransferase (decarboxylating), EC 2.3.1.41
   4-methyl-pentanoyl-ACP + H+ + Malonyl-[acyl-carrier protein] → 6-methyl-3-oxo-heptanoyl-ACP + acyl carrier protein + CO2  (cytosol)
   Genes: UY5_RS0102060 and UY5_RS0102065
   MetaNetX MNXR47569

60. 6-methyl-3-oxo-heptanoyl-ACPNADP+ oxidoreductase, EC 1.1.1.100
   6-methyl-3-oxo-heptanoyl-ACP + H+ + NADPH ⇌ 6-methyl-3-hydroxy-heptanoyl-ACP + NADP+  (cytosol)
   Genes: UY5_RS0103485
   MetaNetX MNXR27688

61. 6-methyl-trans-hept-2-enoyl-ACPNAD+ oxidoreductase (A-specific), EC 1.3.1.9
   6-methyl-trans-hept-2-enoyl-ACP + H+ + NADH → 6-methyl-heptanoyl-ACP + NAD+  (cytosol)
   Genes: UY5_RS0102210
   MetaNetX MNXR27720

62. 6-methyl-heptanoyl-ACPmalonyl-[acyl-carrier-protein] C-acyltransferase (decarboxylating), EC 2.3.1.41
   6-methyl-heptanoyl-ACP + H+ + Malonyl-[acyl-carrier protein] → 8-methyl-3-oxo-nonanoyl-ACP + acyl carrier protein + CO2  (cytosol)
   Genes: UY5_RS0102065 and UY5_RS0102060
   MetaNetX MNXR47570

63. 8-methyl-3-oxo-nonanoyl-ACPNADP+ oxidoreductase, EC 1.1.1.100
   8-methyl-3-oxo-nonanoyl-ACP + H+ + NADPH ⇌ 8-methyl-3-hydroxy-nonanoyl-ACP + NADP+  (cytosol)
   Genes: UY5_RS0103485
   MetaNetX MNXR27692

64. 8-methyl-trans-non-2-enoyl-ACPNAD+ oxidoreductase (A-specific), EC 1.3.1.9
   8-methyl-trans-non-2-enoyl-ACP + H+ + NADH → 8-methyl-nonanoyl-ACP + NAD+  (cytosol)
   Genes: UY5_RS0102210
   MetaNetX MNXR27721

65. 8-methyl-nonanoyl-ACPmalonyl-[acyl-carrier-protein] C-acyltransferase (decarboxylating), EC 2.3.1.41
   8-methyl-nonanoyl-ACP + H+ + Malonyl-[acyl-carrier protein] → 10-methyl-3-oxo-undecanoyl-ACP + acyl carrier protein + CO2  (cytosol)
   Genes: UY5_RS0102065 and UY5_RS0102060
   MetaNetX MNXR47571

66. 10-methyl-3-oxo-undecanoyl-ACPNADP+ oxidoreductase, EC 1.1.1.100
   10-methyl-3-oxo-undecanoyl-ACP + H+ + NADPH ⇌ 10-methyl-3-hydroxy-undecanoyl-ACP + NADP+  (cytosol)
   Genes: UY5_RS0103485
   MetaNetX MNXR27696

67. 2-Methylprop-2-enoyl-CoA (2-Methylbut-2-enoyl-CoA), EC 4.2.1.17
   2-methylcrotonoyl-CoA(4-) + H2O ⇌ (2S,3S)-3-hydroxy-2-methylbutanoyl-CoA(4-)  (cytosol)
   Genes: UY5_RS0112480
   MetaNetX MNXR1873

68. 3-hydroxyacyl-CoA dehydrogenase (2-Methylacetoacetyl-CoA), EC 1.1.1.35
   (2S,3S)-3-hydroxy-2-methylbutanoyl-CoA(4-) + NAD+ ⇌ 2-methylacetoacetyl-CoA(4-) + H+ + NADH  (cytosol)
   Genes: UY5_RS0112480 and (UY5_RS0112480 or UY5_RS0109600)
   MetaNetX MNXR2909

69. Fatty-Acid- Coenzyme A Ligase (Tetradecanoate), EC 6.2.1.3
   ATP + CoA + tetradecanoate (n-C14:0) → AMP + Diphosphate + Tetradecanoyl-CoA (n-C14:0CoA)  (cytosol)
   Genes: UY5_RS0112245 or UY5_RS0100365 or UY5_RS0112490

70. C160 Fatty Acid Activation, EC 6.2.1.3
   ATP + CoA + Hexadecanoate (n-C16:0) → AMP + Palmitoyl-CoA (n-C16:0CoA) + Diphosphate  (cytosol)
   Genes: UY5_RS0112245 or UY5_RS0100365 or UY5_RS0112490

71. Fatty-Acid- Coenzyme A Ligase (Hexadecenoate)
   ATP + CoA + Hexadecenoate (n-C16:1) ⇌ AMP + Hexadecenoyl-CoA (n-C16:1CoA) + Diphosphate  (cytosol)
   Genes: UY5_RS0100365 or UY5_RS0112490 or UY5_RS0112245
   MetaNetX MNXR99156

72. C180 Fatty Acid Activation, EC 6.2.1.3
   ATP + CoA + octadecanoate (n-C18:0) → AMP + Diphosphate + Stearoyl-CoA (n-C18:0CoA)  (cytosol)
   Genes: UY5_RS0112245 or UY5_RS0112490 or UY5_RS0100365

73. C181 Fatty Acid Activation, EC 6.2.1.3
   ATP + CoA + octadecenoate (n-C18:1) → AMP + Octadecenoyl-CoA (n-C18:1CoA) + Diphosphate  (cytosol)
   Genes: UY5_RS0112490 or UY5_RS0100365 or UY5_RS0112245

74. fatty-acid--CoA ligase (ANTEISO15), EC 6.2.1.3
   ATP + CoA + Fatty acid (Anteiso-C15:0) ⇌ fa4coa,Anteiso-C15:0 CoA Anteisopentadecanoyl-CoA + AMP + Diphosphate  (cytosol)
   Genes: UY5_RS0112245 or UY5_RS0100365 or UY5_RS0112490
   MetaNetX MNXR27602

75. fatty-acid--CoA ligase (ANTEISO17), EC 6.2.1.3
   ATP + CoA + Fatty acid (Anteiso-C17:0) ⇌ fa12coa,Anteiso-C17:0 CoA Anteisoheptadecanoyl-CoA + AMP + Diphosphate  (cytosol)
   Genes: UY5_RS0112490 or UY5_RS0100365 or UY5_RS0112245
   MetaNetX MNXR27605

76. fatty-acid--CoA ligase (ISO14), EC 6.2.1.3
   ATP + CoA + Fatty acid (Iso-C14:0) ⇌ AMP + fa1coa,Iso-C14:0 CoA Isotetradecanoyl-CoA + Diphosphate  (cytosol)
   Genes: UY5_RS0100365 or UY5_RS0112490 or UY5_RS0112245
   MetaNetX MNXR27601

77. fatty-acid--CoA ligase (ISO15), EC 6.2.1.3
   ATP + CoA + Fatty acid (Iso-C15:0) ⇌ AMP + fa3coa,Iso-C15:0 CoA Isopentadecanoyl-CoA + Diphosphate  (cytosol)
   Genes: UY5_RS0112245 or UY5_RS0112490 or UY5_RS0100365
   MetaNetX MNXR27603

78. fatty-acid--CoA ligase (ISO16), EC 6.2.1.3
   ATP + CoA + Fatty acid (iso-C16:0) ⇌ AMP + fa6coa,Iso-C16:0 CoA Isohexadecanoyl-CoA + Diphosphate  (cytosol)
   Genes: UY5_RS0112490 or UY5_RS0100365 or UY5_RS0112245
   MetaNetX MNXR27604

79. fatty-acid--CoA ligase (ISO17), EC 6.2.1.3
   ATP + CoA + Fatty acid (Iso-C17:0) ⇌ AMP + fa11coa, Iso-C17:0 CoA Isoheptadecanoyl-CoA + Diphosphate  (cytosol)
   Genes: UY5_RS0112490 or UY5_RS0100365 or UY5_RS0112245
   MetaNetX MNXR27606

80. 3-hydroxyacyl-CoA dehydrogenase (acetoacetyl-CoA), EC 1.1.1.35
   Acetoacetyl-CoA + H+ + NADH ⇌ (S)-3-hydroxybutanoyl-CoA(4-) + NAD+  (cytosol)
   Genes: (UY5_RS0109600 or UY5_RS0112480) and UY5_RS0112480
   MetaNetX MNXR2899

81. 3-hydroxyacyl-CoA dehydrogenase (3-oxohexanoyl-CoA), EC 1.1.1.35
   3-Oxohexanoyl-CoA + H+ + NADH ⇌ (S)-3-Hydroxyhexanoyl-CoA + NAD+  (cytosol)
   Genes: UY5_RS0112480 and (UY5_RS0109600 or UY5_RS0112480)
   MetaNetX MNXR2901

82. 3-hydroxyacyl-CoA dehydrogenase (3-oxooctanoyl-CoA), EC 1.1.1.35
   3-Oxooctanoyl-CoA + H+ + NADH ⇌ (S)-3-Hydroxyoctanoyl-CoA + NAD+  (cytosol)
   Genes: UY5_RS0112480 and (UY5_RS0112480 or UY5_RS0109600)
   MetaNetX MNXR2902

83. 3-hydroxyacyl-CoA dehydrogenase (3-oxodecanoyl-CoA), EC 1.1.1.35
   3-Oxodecanoyl-CoA + H+ + NADH ⇌ (S)-3-Hydroxydecanoyl-CoA + NAD+  (cytosol)
   Genes: (UY5_RS0112480 or UY5_RS0109600) and UY5_RS0112480
   MetaNetX MNXR2903

84. 3-hydroxyacyl-CoA dehydrogenase (3-oxododecanoyl-CoA), EC 1.1.1.35
   3-Oxododecanoyl-CoA + H+ + NADH ⇌ (S)-3-Hydroxydodecanoyl-CoA + NAD+  (cytosol)
   Genes: (UY5_RS0112480 or UY5_RS0109600) and UY5_RS0112480
   MetaNetX MNXR2904

85. 3-hydroxyacyl-CoA dehydrogenase (3-oxotetradecanoyl-CoA), EC 1.1.1.35
   3-Oxotetradecanoyl-CoA + H+ + NADH ⇌ (S)-3-Hydroxytetradecanoyl-CoA + NAD+  (cytosol)
   Genes: (UY5_RS0109600 or UY5_RS0112480) and UY5_RS0112480
   MetaNetX MNXR2905

86. 3-hydroxyacyl-CoA dehydrogenase (3-oxohexadecanoyl-CoA), EC 1.1.1.35
   3-oxopalmitoyl-CoA(4-) + H+ + NADH ⇌ (S)-3-Hydroxyhexadecanoyl-CoA + NAD+  (cytosol)
   Genes: UY5_RS0112480 and (UY5_RS0112480 or UY5_RS0109600)
   MetaNetX MNXR2906

87. 3-hydroxyadipyl-CoA dehydrogenase (NADH), EC 1.1.1.35
   (3S)-3-Hydroxyadipyl-CoA + NAD+ → H+ + NADH + 3-Oxoadipyl-CoA  (cytosol)
   Genes: (UY5_RS0109600 or UY5_RS0112480) and UY5_RS0112480
   MetaNetX MNXR60328

88. beta-ketoacyl-ACP synthase, EC 2.3.1.41
   Acetyl-ACP + H+ + Malonyl-[acyl-carrier protein] → acyl carrier protein + Acetoacetyl-ACP + CO2  (cytosol)
   Genes: UY5_RS0102065 and UY5_RS0102060
   MetaNetX MNXR83172

89. 3-oxoacyl-[acyl-carrier-protein] reductase (n-C4:0), EC 1.1.1.100
   Acetoacetyl-ACP + H+ + NADPH ⇌ (3R)-3-Hydroxyacyl-[acyl-carrier protein] + NADP+  (cytosol)
   Genes: UY5_RS0103485
   MetaNetX MNXR74285

90. 3-hydroxyacyl-[acyl-carrier-protein] dehydratase (n-C4:0), EC 4.2.1.59
   (3R)-3-Hydroxyacyl-[acyl-carrier protein] → But-2-enoyl-[acyl-carrier protein] + H2O  (cytosol)
   MetaNetX MNXR71008

91. enoyl-[acyl-carrier-protein] reductase (NADH) (n-C4:0), EC 1.3.1.9
   But-2-enoyl-[acyl-carrier protein] + H+ + NADH → Butyryl-ACP (n-C4:0ACP) + NAD+  (cytosol)
   Genes: UY5_RS0102210

92. 3-oxoacyl-[acyl-carrier-protein] synthase (n-C6:0), EC 2.3.1.41
   Butyryl-ACP (n-C4:0ACP) + H+ + Malonyl-[acyl-carrier protein] → 3-Oxohexanoyl-[acyl-carrier protein] + acyl carrier protein + CO2  (cytosol)
   Genes: UY5_RS0102065 and UY5_RS0102060
   MetaNetX MNXR81385

93. 3-oxoacyl-[acyl-carrier-protein] reductase (n-C6:0), EC 1.1.1.100
   3-Oxohexanoyl-[acyl-carrier protein] + H+ + NADPH ⇌ (R)-3-Hydroxyhexanoyl-[acyl-carrier protein] + NADP+  (cytosol)
   Genes: UY5_RS0103485
   MetaNetX MNXR68190

94. 3-hydroxyacyl-[acyl-carrier-protein] dehydratase (n-C6:0), EC 4.2.1.59
   (R)-3-Hydroxyhexanoyl-[acyl-carrier protein] → H2O + trans-Hex-2-enoyl-[acyl-carrier protein]  (cytosol)
   MetaNetX MNXR68177

95. enoyl-[acyl-carrier-protein] reductase (NADH) (n-C6:0), EC 1.3.1.9
   H+ + NADH + trans-Hex-2-enoyl-[acyl-carrier protein] → Hexanoyl-ACP (n-C6:0ACP) + NAD+  (cytosol)
   Genes: UY5_RS0102210
   MetaNetX MNXR68780

96. 3-oxoacyl-[acyl-carrier-protein] synthase (n-C8:0), EC 2.3.1.41
   H+ + Hexanoyl-ACP (n-C6:0ACP) + Malonyl-[acyl-carrier protein] → 3-Oxooctanoyl-[acyl-carrier protein] + acyl carrier protein + CO2  (cytosol)
   Genes: UY5_RS0102065 and UY5_RS0102060
   MetaNetX MNXR81386

97. 3-oxoacyl-[acyl-carrier-protein] reductase (n-C8:0), EC 1.1.1.100
   3-Oxooctanoyl-[acyl-carrier protein] + H+ + NADPH ⇌ (R)-3-Hydroxyoctanoyl-[acyl-carrier protein] + NADP+  (cytosol)
   Genes: UY5_RS0103485
   MetaNetX MNXR68191

98. 3-hydroxyacyl-[acyl-carrier-protein] dehydratase (n-C8:0), EC 4.2.1.59
   (R)-3-Hydroxyoctanoyl-[acyl-carrier protein] → H2O + trans-Oct-2-enoyl-[acyl-carrier protein]  (cytosol)
   MetaNetX MNXR68178

99. enoyl-[acyl-carrier-protein] reductase (NADH) (n-C8:0), EC 1.3.1.9
   H+ + NADH + trans-Oct-2-enoyl-[acyl-carrier protein] → NAD+ + Octanoyl-ACP (n-C8:0ACP)  (cytosol)
   Genes: UY5_RS0102210
   MetaNetX MNXR68782

100. 3-oxoacyl-[acyl-carrier-protein] synthase (n-C10:0), EC 2.3.1.41
   H+ + Malonyl-[acyl-carrier protein] + Octanoyl-ACP (n-C8:0ACP) → 3-Oxodecanoyl-[acyl-carrier protein] + acyl carrier protein + CO2  (cytosol)
   Genes: UY5_RS0102065 and UY5_RS0102060
   MetaNetX MNXR81380

101. 3-oxoacyl-[acyl-carrier-protein] reductase (n-C10:0), EC 1.1.1.100
   3-Oxodecanoyl-[acyl-carrier protein] + H+ + NADPH ⇌ (R)-3-Hydroxydecanoyl-[acyl-carrier protein] + NADP+  (cytosol)
   Genes: UY5_RS0103485
   MetaNetX MNXR68183

102. 3-hydroxyacyl-[acyl-carrier-protein] dehydratase (n-C10:0), EC 4.2.1.59
   (R)-3-Hydroxydecanoyl-[acyl-carrier protein] → H2O + trans-Dec-2-enoyl-[acyl-carrier protein]  (cytosol)
   MetaNetX MNXR68167

103. enoyl-[acyl-carrier-protein] reductase (NADH) (n-C10:0), EC 1.3.1.9
   H+ + NADH + trans-Dec-2-enoyl-[acyl-carrier protein] → Decanoyl-ACP (n-C10:0ACP) + NAD+  (cytosol)
   Genes: UY5_RS0102210
   MetaNetX MNXR68768

104. 3-oxoacyl-[acyl-carrier-protein] synthase (n-C12:0), EC 2.3.1.41
   Decanoyl-ACP (n-C10:0ACP) + H+ + Malonyl-[acyl-carrier protein] → 3-Oxododecanoyl-[acyl-carrier protein] + acyl carrier protein + CO2  (cytosol)
   Genes: UY5_RS0102065 and UY5_RS0102060
   MetaNetX MNXR81381

105. 3-oxoacyl-[acyl-carrier-protein] reductase (n-C12:0), EC 1.1.1.100
   3-Oxododecanoyl-[acyl-carrier protein] + H+ + NADPH ⇌ (R)-3-Hydroxydodecanoyl-[acyl-carrier protein] + NADP+  (cytosol)
   Genes: UY5_RS0103485
   MetaNetX MNXR68184

106. 3-hydroxyacyl-[acyl-carrier-protein] dehydratase (n-C12:0), EC 4.2.1.59
   (R)-3-Hydroxydodecanoyl-[acyl-carrier protein] → H2O + trans-Dodec-2-enoyl-[acyl-carrier protein]  (cytosol)
   MetaNetX MNXR68168

107. enoyl-[acyl-carrier-protein] reductase (NADH) (n-C12:0), EC 1.3.1.9
   H+ + NADH + trans-Dodec-2-enoyl-[acyl-carrier protein] → Dodecanoyl-ACP (n-C12:0ACP) + NAD+  (cytosol)
   Genes: UY5_RS0102210
   MetaNetX MNXR68770

108. 3-oxoacyl-[acyl-carrier-protein] synthase (n-C14:0), EC 2.3.1.41
   Dodecanoyl-ACP (n-C12:0ACP) + H+ + Malonyl-[acyl-carrier protein] → 3-Oxotetradecanoyl-[acyl-carrier protein] + acyl carrier protein + CO2  (cytosol)
   Genes: UY5_RS0102065 and UY5_RS0102060
   MetaNetX MNXR81382

109. 3-oxoacyl-[acyl-carrier-protein] reductase (n-C14:0), EC 1.1.1.100
   3-Oxotetradecanoyl-[acyl-carrier protein] + H+ + NADPH ⇌ (R)-3-Hydroxytetradecanoyl-[acyl-carrier protein] + NADP+  (cytosol)
   Genes: UY5_RS0103485
   MetaNetX MNXR68185

110. 3-hydroxyacyl-[acyl-carrier-protein] dehydratase (n-C14:0), EC 4.2.1.59
   (R)-3-Hydroxytetradecanoyl-[acyl-carrier protein] → H2O + trans-Tetradec-2-enoyl-[acyl-carrier protein]  (cytosol)
   MetaNetX MNXR68170

111. enoyl-[acyl-carrier-protein] reductase (NADH) (n-C14:0), EC 1.3.1.9
   H+ + NADH + trans-Tetradec-2-enoyl-[acyl-carrier protein] → Myristoyl-ACP (n-C14:0ACP) + NAD+  (cytosol)
   Genes: UY5_RS0102210
   MetaNetX MNXR68773

112. 3-oxoacyl-[acyl-carrier-protein] synthase (n-C16:0), EC 2.3.1.41
   H+ + Malonyl-[acyl-carrier protein] + Myristoyl-ACP (n-C14:0ACP) → 3-Oxohexadecanoyl-[acyl-carrier protein] + acyl carrier protein + CO2  (cytosol)
   Genes: UY5_RS0102060 and UY5_RS0102065
   MetaNetX MNXR81383

113. 3-oxoacyl-[acyl-carrier-protein] reductase (n-C16:0), EC 1.1.1.100
   3-Oxohexadecanoyl-[acyl-carrier protein] + H+ + NADPH ⇌ R-3-hydroxypalmitoyl-[acyl-carrier protein] + NADP+  (cytosol)
   Genes: UY5_RS0103485
   MetaNetX MNXR68186

114. 3-hydroxyacyl-[acyl-carrier-protein] dehydratase (n-C16:0), EC 4.2.1.59
   R-3-hydroxypalmitoyl-[acyl-carrier protein] → H2O + trans-Hexadec-2-enoyl-[acyl-carrier protein]  (cytosol)
   MetaNetX MNXR68172

115. enoyl-[acyl-carrier-protein] reductase (NADH) (n-C16:0), EC 1.3.1.9
   H+ + NADH + trans-Hexadec-2-enoyl-[acyl-carrier protein] → NAD+ + Palmitoyl-ACP (n-C16:0ACP)  (cytosol)
   Genes: UY5_RS0102210
   MetaNetX MNXR74372

116. 3-oxoacyl-[acyl-carrier-protein] synthase (n-C18:0), EC 2.3.1.41
   H+ + Malonyl-[acyl-carrier protein] + Palmitoyl-ACP (n-C16:0ACP) → 3-Oxooctadecanoyl-[acyl-carrier protein] + acyl carrier protein + CO2  (cytosol)
   Genes: UY5_RS0102065 and UY5_RS0102060
   MetaNetX MNXR79893

117. 3-oxoacyl-[acyl-carrier-protein] reductase (n-C18:0), EC 1.1.1.100
   3-Oxooctadecanoyl-[acyl-carrier protein] + H+ + NADPH ⇌ (R)-3-Hydroxyoctadecanoyl-[acyl-carrier protein] + NADP+  (cytosol)
   Genes: UY5_RS0103485
   MetaNetX MNXR27735

118. 3-hydroxyacyl-[acyl-carrier-protein] dehydratase (n-C18:0), EC 4.2.1.59
   (R)-3-Hydroxyoctadecanoyl-[acyl-carrier protein] → H2O + trans-octadec-2-enoyl-[acyl-carrier protein]  (cytosol)
   MetaNetX MNXR27736

119. enoyl-[acyl-carrier-protein] reductase (NADH) (n-C18:0), EC 1.3.1.9
   H+ + NADH + trans-octadec-2-enoyl-[acyl-carrier protein] → NAD+ + Octadecanoyl-ACP (n-C18:0ACP)  (cytosol)
   Genes: UY5_RS0102210
   MetaNetX MNXR27738

Genes: UY5_RS0103485, UY5_RS0102065, UY5_RS0102060, UY5_RS0102210, UY5_RS0112480, UY5_RS0112245, UY5_RS0100365, UY5_RS0112490, UY5_RS0109600